Model Exported from COBRA Toolbox (emilpaulitz/PCM): genome-scale metabolic model of Arabidopsis thaliana
File Brachypodium_distachyon.pcm.v2.xml in the GitHub repository emilpaulitz/PCM.

The model has 1214 reactions, 957 metabolites and 882 genes. Metabolites by compartment: chloroplast 646, cytosol 105, chloroplastMembrane 97, plastoglobuli 96, outerChloroplastEnvelopeMembrane 12, thylakoidLumen 1.

Subsystems (reactions, genes):
- SLIME pseudo reaction: 210, 0
- transport: 113, 6
- export: 80, 0
- Reactions with no subsystem: 74, 61
- Nucleotide metabolism: 45, 41
- fatty acid synthesis: 39, 14
- import: 38, 0
- 2-Oxocarboxylic acid metabolism: 37, 48
- Purine metabolism: 32, 46
- Pyrimidine metabolism: 32, 153
- exchange: 26, 0
- porphyrin and chlorophyll metabolism: 23, 26
- Cysteine and methionine metabolism: 22, 25
- Carotenoid metabolism: 21, 7
- Aminoacyl-tRNA biosynthesis: 21, 15
- Pyruvate metabolism: 20, 21
- Calvin-Benson cycle: 19, 34
- Arginine and proline metabolism: 19, 26
- Glycine, serine and threonine metabolism: 19, 26
- terpenoid backbone biosynthesis: 19, 30
- Starch and sucrose metabolism: 18, 32
- Valine, leucine and isoleucine biosynthesis: 18, 25
- galactolipid synthesis, prokaryotic pathway: 18, 2
- lipid remodeling, cold stress: 18, 1
- Ubiquinone and other terpenoid-quinone biosynthesis: 18, 14
- Alanine, aspartate and glutamate metabolism: 17, 33
- pseudo reaction: 15, 1
- Glycolysis / Gluconeogenesis: 15, 41
- Thiamine metabolism: 15, 7
- Selenocompound metabolism: 13, 11
- Riboflavin metabolism: 12, 6
- Nicotinate and nicotinamide metabolism: 12, 42
- Phenylalanine, tyrosine and tryptophan biosynthesis: 12, 10
- Phylloquinone biosynthesis: 11, 4
- MetaCyc:gluconeogenesis I: 10, 18
- MetaCyc:glycolysis I (from glucose 6-phosphate): 10, 20
- MetaCyc:Calvin-Benson-Bassham cycle: 10, 22
- Glyoxylate and dicarboxylate metabolism: 9, 12
- MetaCyc:glycolysis II (from fructose 6-phosphate): 9, 18
- MetaCyc:glycolysis IV: 9, 17
- Fructose and mannose metabolism: 9, 22
- MetaCyc:L-arginine biosynthesis II (acetyl cycle): 9, 14
- Vitamin B6 metabolism: 9, 3
- Water-water cycle: 8, 52
- Glutathione metabolism: 8, 8
- Lysine biosynthesis: 8, 5
- MetaCyc:Rubisco shunt: 8, 18
- Pentose phosphate pathway: 8, 6
- Oxidative phosphate pentose cycle: 8, 8
- Histidine metabolism: 8, 4
- MetaCyc:L-histidine biosynthesis: 8, 4
- MetaCyc:methylerythritol phosphate pathway II: 8, 12
- MetaCyc:vitamin E biosynthesis (tocopherols): 8, 5
- Strigol biosynthesis: 8, 4
- Lightreactions: 7, 63
- Sulfur metabolism: 7, 7
- photorespiration: 7, 13
- Galactose metabolism: 7, 8
- Pantothenate and CoA biosynthesis: 7, 10
- Shikimate Pathway: 7, 8
- MetaCyc:pyridoxal 5'-phosphate salvage II (plants): 7, 2
- MetaCyc:2-carboxy-1,4-naphthoquinol biosynthesis: 7, 6
- MetaCyc:serotonin and melatonin biosynthesis II: 7, 2
- Nitrogen metabolism: 6, 7
- MetaCyc:L-lysine biosynthesis VI: 6, 5
- MetaCyc:NAD de novo biosynthesis I: 6, 7
- MetaCyc:sucrose biosynthesis I (from photosynthesis): 6, 19
- MetaCyc:L-leucine biosynthesis: 6, 5
- MetaCyc:methylerythritol phosphate pathway I: 6, 10
- IMP synthesis: 6, 7
- galactolipid synthesis, eukaryotic pathway: 6, 2
- terpenoid backbone biosynthesis, MEP/DOXP pathway: 6, 8
- THF biosynthesis: 6, 0
- MetaCyc:pyridoxal 5'-phosphate salvage I: 6, 2
- MetaCyc:1,4-dihydroxy-2-naphthoate biosynthesis II (plants): 6, 5
- MetaCyc:vitamin E biosynthesis (tocotrienols): 6, 4
- Diterpenoid biosynthesis: 6, 6
- MetaCyc:L-valine biosynthesis: 5, 9
- MetaCyc:TCA cycle variation V (plant): 5, 8
- MetaCyc:flavin biosynthesis I (bacteria and plants): 5, 5
- MetaCyc:L-tryptophan biosynthesis: 5, 6
- MetaCyc:urea cycle: 5, 6
- MetaCyc:inosine-5'-phosphate biosynthesis II: 5, 7
- MetaCyc:chorismate biosynthesis from 3-dehydroquinate: 5, 2
- MetaCyc:L-ornithine biosynthesis I: 5, 8
- MetaCyc:sucrose biosynthesis II: 5, 13
- ABA precursors: 5, 0
- MetaCyc:D-galactose degradation I (Leloir pathway): 5, 4
- starch synthesis: 5, 16
- glycerolipid metabolism: 5, 13
- MetaCyc:NAD salvage (plants): 5, 36
- Plastoquinone biosynthesis: 5, 10
- MetaCyc:pyrimidine deoxyribonucleotides de novo biosynthesis I: 5, 3
- MetaCyc:pyrimidine deoxyribonucleotides de novo biosynthesis II: 5, 3
- Porphyrin metabolism: 5, 10
- chlorophyll degradation: 5, 3
- MetaCyc:nitrogen remobilization from senescing leaves: 4, 7
- MetaCyc:pyrimidine ribonucleotides interconversion: 4, 3
- MetaCyc:guanosine ribonucleotides de novo biosynthesis: 4, 10
- MetaCyc:TCA cycle II (plants and fungi): 4, 8
- glycerophospholipid metabolism: 4, 5
- Inositol phosphate metabolism: 4, 4
- MetaCyc:5-aminoimidazole ribonucleotide biosynthesis I: 4, 1
- MetaCyc:L-arginine biosynthesis I (via L-ornithine): 4, 5
- MetaCyc:photorespiration I: 4, 8
- MetaCyc:photorespiration III: 4, 8
- MetaCyc:L-citrulline biosynthesis: 4, 5
- MetaCyc:tetrapyrrole biosynthesis I (from glutamate): 4, 5
- MetaCyc:GDP-mannose biosynthesis: 4, 9
- MetaCyc:starch biosynthesis: 4, 13
- MetaCyc:3,8-divinyl-chlorophyllide a biosynthesis I (aerobic, light-dependent): 4, 5
- MetaCyc:heme b biosynthesis I (aerobic): 4, 6
- MetaCyc:L-methionine biosynthesis II: 4, 2
- MetaCyc:stachyose degradation: 4, 6
- diacylglycerol synthesis, chloroplast: 4, 0
- cytokinin biosynthesis: 4, 0
- Butanoate metabolism: 4, 12
- C5-Branched dibasic acid metabolism: 4, 12
- MetaCyc:thiamine diphosphate biosynthesis IV (eukaryotes): 4, 2
- MetaCyc:NAD salvage pathway V (PNC V cycle): 4, 35
- MetaCyc:adenosine ribonucleotides de novo biosynthesis: 3, 0
- MetaCyc:reactive oxygen species degradation: 3, 2
- MetaCyc:gamma-glutamyl cycle (plant pathway): 3, 4
- Propanoate metabolism: 3, 5
- MetaCyc:pentose phosphate pathway (non-oxidative branch) I: 3, 4
- Glucosinolate biosynthesis: 3, 1
- Valine, leucine and isoleucine degradation: 3, 1
- MetaCyc:ornithine-citrulline shuttle: 3, 6
- MetaCyc:L-phenylalanine biosynthesis II: 3, 3
- MetaCyc:L-isoleucine biosynthesis I (from threonine): 3, 5
- MetaCyc:sucrose degradation II (sucrose synthase): 3, 4
- MetaCyc:L-Ndelta-acetylornithine biosynthesis: 3, 4
- MetaCyc:L-arginine degradation VI (arginase 2 pathway): 3, 4
- MetaCyc:S-adenosyl-L-methionine salvage II: 3, 4
- MetaCyc:glucose and glucose-1-phosphate degradation: 3, 2
- MetaCyc:assimilatory sulfate reduction II: 3, 1
- sulfur assimilation: 3, 1
- MetaCyc:assimilatory sulfate reduction IV: 3, 4
- MetaCyc:D-galactose detoxification: 3, 6
- MetaCyc:NAD(P)/NADPH interconversion: 3, 8
- MetaCyc:pyrimidine ribonucleosides salvage I: 3, 4
- MetaCyc:pyrimidine deoxyribonucleotide phosphorylation: 3, 3
- MetaCyc:phytyl diphosphate biosynthesis: 3, 10
- MetaCyc:phylloquinol biosynthesis: 3, 3
- Biosynthesis of various nucleotide sugars: 3, 4
- MetaCyc:thiazole component of thiamine diphosphate biosynthesis III: 3, 1
- MetaCyc:uracil degradation I (reductive): 3, 1
- Cyanoamino acid metabolism: 3, 10
- MetaCyc:L-glutamate degradation IV: 3, 12
- HCN detoxification: 3, 6
- MetaCyc:5-deoxystrigol biosynthesis: 3, 3
- 5'-Deoxyadenosine salvage: 3, 1
- MetaCyc:Inorganic Nitrogen Assimilation: 2, 4
- MetaCyc:ammonia assimilation cycle II: 2, 4
- MetaCyc:glutamate-glutamine shuttle: 2, 4
- MetaCyc:glutathione-peroxide redox reactions: 2, 2
- MetaCyc:UTP and CTP de novo biosynthesis: 2, 2
- MetaCyc:ethanol degradation II: 2, 4
- MetaCyc:superoxide radicals degradation: 2, 1
- MetaCyc:glyoxylate cycle: 2, 2
- MetaCyc:L-homoserine biosynthesis: 2, 3
- MetaCyc:CMP phosphorylation: 2, 2
- MetaCyc:L-serine biosynthesis I: 2, 5
- MetaCyc:pentose phosphate pathway (oxidative branch) I: 2, 4
- MetaCyc:glutathione biosynthesis: 2, 2
- MetaCyc:purine deoxyribonucleosides salvage: 2, 3
- MetaCyc:L-citrulline degradation: 2, 3
- MetaCyc:UMP biosynthesis I: 2, 4
- MetaCyc:L-threonine biosynthesis: 2, 3
- MetaCyc:L-tyrosine biosynthesis II: 2, 1
- MetaCyc:3-dehydroquinate biosynthesis I: 2, 6
- MetaCyc:L-proline biosynthesis III (from L-ornithine): 2, 3
- MetaCyc:seleno-amino acid biosynthesis (plants): 2, 4
- MetaCyc:beta-carotene biosynthesis: 2, 1
- MetaCyc:neoxanthin biosynthesis: 2, 0
- MetaCyc:GDP-alpha-D-glucose biosynthesis: 2, 2
- MetaCyc:UDP-alpha-D-glucose biosynthesis: 2, 2
- MetaCyc:dTDP-beta-L-rhamnose biosynthesis: 2, 2
- MetaCyc:sulfate activation for sulfonation: 2, 3
- NAD synthesis: 2, 2
- pyruvate decarboxylation: 2, 5
- lysine synthesis: 2, 1
- starch degradation: 2, 0
- lysophosphatidic acid synthesis, chloroplast: 2, 1
- phosphatidic acid synthesis, chloroplast: 2, 0
- phosphatidylglycerol synthesis, chloroplast: 2, 1
- MetaCyc:trans, trans-farnesyl diphosphate biosynthesis: 2, 0
- MetaCyc:alpha-carotene biosynthesis: 2, 2
- MetaCyc:4-aminobenzoate biosynthesis I: 2, 0
- MetaCyc:tetrahydrofolate biosynthesis II: 2, 0
- MetaCyc:L-tyrosine degradation I: 2, 6
- MetaCyc:pyrimidine salvage pathway: 2, 3
- MetaCyc:myo-inositol biosynthesis: 2, 2
- MetaCyc:hydroxymethylpyrimidine salvage: 2, 2
- MetaCyc:4-amino-2-methyl-5-diphosphomethylpyrimidine biosynthesis I: 2, 2
- MetaCyc:trans-lycopene biosynthesis II (oxygenic phototrophs and green sulfur bacteria): 2, 2
- MetaCyc:L-arginine degradation I (arginase pathway): 2, 4
- Salicylic acid biosynthesis: 2, 2
- MetaCyc:trehalose biosynthesis I: 2, 14
- MetaCyc:putrescine biosynthesis I: 2, 3
- MetaCyc:homocysteine and cysteine interconversion: 2, 5
- MetaCyc:1D-myo-inositol hexakisphosphate biosynthesis III (Spirodela polyrrhiza): 2, 0
- MetaCyc:pyrimidine deoxyribonucleosides salvage: 2, 2
- Ascorbate and aldarate metabolism: 2, 1
- MetaCyc:phytochromobilin biosynthesis: 2, 4
- Monoterpenoid biosynthesis: 2, 2
- MetaCyc:ent-kaurene biosynthesis I: 2, 2
- MetaCyc:D-serine degradation: 2, 1
- MetaCyc:L-methionine degradation I (to L-homocysteine): 2, 4
- MetaCyc:UTP and CTP dephosphorylation I: 2, 3
- MetaCyc:adenosine nucleotides degradation I: 2, 4
- MetaCyc:pseudouridine degradation: 2, 9
- MetaCyc:4-aminobutanoate degradation I: 2, 5
- MetaCyc:cyanide detoxification I: 2, 6
- MetaCyc:L-glutamate biosynthesis V: 1, 1
- MetaCyc:malate-oxaloacetate shuttle II: 1, 1
- MetaCyc:L-aspartate biosynthesis: 1, 4
- MetaCyc:L-aspartate degradation I: 1, 4
- MetaCyc:L-phenylalanine degradation III: 1, 1
- MetaCyc:glycerol-3-phosphate shuttle: 1, 0
- MetaCyc:L-cysteine biosynthesis I: 1, 3
- MetaCyc:beta-alanine biosynthesis II: 1, 3
- MetaCyc:L-leucine degradation I: 1, 1
- MetaCyc:mevalonate pathway I (eukaryotes and bacteria): 1, 2
- MetaCyc:adenosine deoxyribonucleotides de novo biosynthesis I: 1, 1
- MetaCyc:photosynthesis light reactions I (plastocyanin): 1, 2
- MetaCyc:L-valine degradation I: 1, 1
- Fatty acid metabolism: 1, 0
- MetaCyc:L-isoleucine degradation I: 1, 1
- MetaCyc:UDP-N-acetyl-D-glucosamine biosynthesis II: 1, 2
- MetaCyc:sucrose degradation III (sucrose invertase): 1, 2
- MetaCyc:gallate biosynthesis: 1, 0
- MetaCyc:L-proline biosynthesis I (from L-glutamate): 1, 0
- MetaCyc:L-proline degradation I: 1, 0
- MetaCyc:violaxanthin, antheraxanthin and zeaxanthin interconversion: 1, 0
- MetaCyc:abscisic acid biosynthesis: 1, 0
- MetaCyc:ascorbate glutathione cycle: 1, 6
- MetaCyc:CO2 fixation into oxaloacetate (anaplerotic): 1, 1
- MetaCyc:cyanate degradation: 1, 1
- UMP synthesis: 1, 2
- MetaCyc:L-glutamine biosynthesis I: 1, 3
- MetaCyc:ammonia assimilation cycle I: 1, 3
- glutamine synthesis: 1, 3
- THF recycling: 1, 1
- MetaCyc:nitrate reduction II (assimilatory): 1, 1
- nitrate assimilation: 1, 1
- pyrophosphate recycling: 1, 0
- PRPP synthesis: 1, 3
- MetaCyc:UDP-alpha-D-galactose biosynthesis: 1, 0
- UDP-galactose synthesis: 1, 0
- CDP-diacylglycerol synthesis, chloroplast: 1, 1
- phosphatidylglycerophosphate synthesis, chloroplast: 1, 0
- sulfolipid synthesis, prokaryotic pathway: 1, 1
- MetaCyc:sulfoquinovosyl diacylglycerol biosynthesis: 1, 6
- sulfolipid synthesis, eukaryotic pathway: 1, 0
- lipid remodeling, heat shock stress: 1, 0
- MetaCyc:alpha-linolenate metabolites biosynthesis: 1, 1
- MetaCyc:jasmonic acid biosynthesis: 1, 1
- MetaCyc:traumatin and (Z)-3-hexen-1-yl acetate biosynthesis: 1, 1
- oxylipin metabolism: 1, 1
- MetaCyc:geranyl diphosphate biosynthesis: 1, 0
- MetaCyc:polyisoprenoid biosynthesis: 1, 0
- MetaCyc:geranylgeranyl diphosphate biosynthesis: 1, 0
- MetaCyc:plaunotol biosynthesis: 1, 0
- Redox cofactors: 1, 0
- MetaCyc:lutein biosynthesis: 1, 1
- MetaCyc:L-asparagine biosynthesis I: 1, 0
- MetaCyc:trans-zeatin biosynthesis: 1, 0
- MetaCyc:adenine and adenosine salvage II: 1, 1
- MetaCyc:S-methyl-5-thio-alpha-D-ribose 1-phosphate degradation I: 1, 1
- MetaCyc:3-(4-hydroxyphenyl)pyruvate biosynthesis: 1, 5
- MetaCyc:gamma-glutamyl cycle: 1, 2
- MetaCyc:glutathione degradation: 1, 2
- MetaCyc:guanosine deoxyribonucleotides de novo biosynthesis I: 1, 3
- MetaCyc:methylglyoxal degradation I: 1, 1
- MetaCyc:methylglyoxal degradation VIII: 1, 1
- MetaCyc:glycine betaine biosynthesis III (plants): 1, 1
- MetaCyc:selenate reduction: 1, 4
- Carotenoid biosynthesis: 1, 1
- MetaCyc:nonaprenyl diphosphate biosynthesis I: 1, 2
- MetaCyc:nonaprenyl diphosphate biosynthesis II: 1, 2
- MetaCyc:putrescine biosynthesis III: 1, 1
- MetaCyc:salicylate biosynthesis I: 1, 2
- MetaCyc:salicylate biosynthesis II: 1, 2
- MetaCyc:pyrimidine nucleobases salvage I: 1, 1
- MetaCyc:putrescine biosynthesis II: 1, 2
- MetaCyc:acetyl-CoA biosynthesis from citrate: 1, 0
- MetaCyc:sulfite oxidation IV (sulfite oxidase): 1, 0
- Benzoate degradation: 1, 0
- Degradation of aromatic compounds: 1, 0
- Dioxin degradation: 1, 0
- Xylene degradation: 1, 0
- MetaCyc:L-alanine degradation II (to D-lactate): 1, 1
- MetaCyc:L-glutamate degradation I: 1, 1
- Tryptophan metabolism: 1, 2
- MetaCyc:monoterpene biosynthesis: 1, 1
- MetaCyc:NADH repair (eukaryotes): 1, 1
- MetaCyc:NADPH repair (eukaryotes): 1, 1
- MetaCyc:S-adenosyl-L-methionine biosynthesis: 1, 2
- MetaCyc:ethene biosynthesis I (plants): 1, 2
- MetaCyc:adenine and adenosine salvage VI: 1, 7
- MetaCyc:L-ornithine biosynthesis II: 1, 3
- MetaCyc:guanosine nucleotides degradation I: 1, 3
- MetaCyc:guanosine nucleotides degradation II: 1, 3
- MetaCyc:hexaprenyl diphosphate biosynthesis: 1, 13
- MetaCyc:heptaprenyl diphosphate biosynthesis: 1, 13
- MetaCyc:plastoquinol-9 biosynthesis I: 1, 1
- MetaCyc:octaprenyl diphosphate biosynthesis: 1, 13
- MetaCyc:pyrimidine deoxyribonucleotides dephosphorylation: 1, 0
- MetaCyc:pyrimidine ribonucleosides salvage II: 1, 2
- MetaCyc:urea degradation II: 1, 1
- MetaCyc:GDP-L-fucose biosynthesis I (from GDP-D-mannose): 1, 3
- MetaCyc:L-asparagine degradation I: 1, 8
- MetaCyc:guanine and guanosine salvage III: 1, 0
- MetaCyc:4-aminobutanoate degradation IV: 1, 3
- Tyrosine metabolism: 1, 3
- MetaCyc:cyanide degradation: 1, 2
- MetaCyc:D-mannose degradation I: 1, 2
- MetaCyc:mannitol biosynthesis: 1, 2
- MetaCyc:mannitol degradation II: 1, 2
- MetaCyc:glycerol degradation I: 1, 2
- MetaCyc:L-serine biosynthesis II: 1, 2
- MetaCyc:glycine biosynthesis: 1, 2

Biomass reaction BiomassRxn (biomass): 5 H2O, water + 10 Adenosine 5-triphosphate + Nicotinamide adenine dinucleotide + 6 Nicotinamide adenine dinucleotide phosphate - reduced + 2.5 O2, oxygen + Glucose + 5 H+, proton + Pigments + Proteins + Lipid + Starch, X+5 glucose units + Secondary metabolites and precursors prod. in chloroplast + Nucleotides lump metabolite => 5 Nicotinamide adenine dinucleotide phosphate + 10 Adenosine 5-diphosphate + 10 Orthophosphate

Biomass reaction PigmentPool (biomass): 0.1305 beta-Carotene + [PR010401] Chlorophyll_a + 0.3212 [PR010401] Chlorophyll_b + 0.0112 Zeaxanthin + 0.0112 Antheraxanthin + 0.1497 Lutein + 0.0596 neoxanthin + 0.0112 Violaxanthin + 0.1 epsilon-Carotene + 0.1 7,8-Dihydro-beta-carotene + 0.1 (3Z)-Phytochromobilin => Pigments